A KEGG organism pathway
Organism: Halobacillus salinarum (Prokaryotes > Bacteria > Bacilli > Halobacillus)
Projected from a reference pathway through KEGG orthologs, so not all of it need apply to this organism.
Only part of this genome's gene assignments is listed here.

[Reaction sequence 1]
Step 1: Acetyl-[acyl-carrier protein] + Malonyl-[acyl-carrier protein] => Acetoacetyl-[acp]. Acetyl-[acyl-carrier protein] + Malonyl-[acyl-carrier protein] <=> Acetoacetyl-[acp] + CO2 + Acyl-carrier protein (R04355, EC 2.3.1.179). Catalysed by 3-oxoacyl-[acyl-carrier-protein] synthase II: fabF (MUN89_16170).
Step 2: Acetoacetyl-[acp] => (3R)-3-Hydroxybutanoyl-[acyl-carrier protein]. (3R)-3-Hydroxybutanoyl-[acyl-carrier protein] + NADP+ <=> Acetoacetyl-[acp] + NADPH + H+ (R04533, EC 1.1.1.100). Catalysed by 3-oxoacyl-[acyl-carrier protein] reductase: MUN89_09665, MUN89_13660, fabG (MUN89_14155), MUN89_15530, MUN89_18090, MUN89_19600.
Step 3: (3R)-3-Hydroxybutanoyl-[acyl-carrier protein] => But-2-enoyl-[acyl-carrier protein]. (3R)-3-Hydroxybutanoyl-[acyl-carrier protein] <=> But-2-enoyl-[acyl-carrier protein] + H2O (R04428, EC 4.2.1.59). Catalysed by 3-hydroxyacyl-[acyl-carrier-protein] dehydratase: fabZ (MUN89_05340).
Step 4: But-2-enoyl-[acyl-carrier protein] => Butyryl-[acp]. Butyryl-[acp] + NAD+ <=> But-2-enoyl-[acyl-carrier protein] + NADH + H+ (R04429, EC 1.3.1.9). Catalysed by enoyl-[acyl-carrier protein] reductase I: fabI (MUN89_16025), fabI (MUN89_18725). Alternatively: Butyryl-[acp] + NADP+ <=> But-2-enoyl-[acyl-carrier protein] + NADPH + H+ (R04430, EC 1.3.1.10). Catalysed by enoyl-[acyl-carrier protein] reductase I: fabI.
Step 5: Butyryl-[acp] + Malonyl-[acyl-carrier protein] => 3-Oxohexanoyl-[acp]. Butyryl-[acp] + Malonyl-[acyl-carrier protein] <=> 3-Oxohexanoyl-[acp] + CO2 + Acyl-carrier protein (R04952, EC 2.3.1.179). Catalysed by 3-oxoacyl-[acyl-carrier-protein] synthase II: fabF.
Step 6: 3-Oxohexanoyl-[acp] => (3R)-3-Hydroxyhexanoyl-[acyl-carrier protein]. (3R)-3-Hydroxyhexanoyl-[acyl-carrier protein] + NADP+ <=> 3-Oxohexanoyl-[acp] + NADPH + H+ (R04953, EC 1.1.1.100). Catalysed by 3-oxoacyl-[acyl-carrier protein] reductase: MUN89_09665, MUN89_13660, fabG, MUN89_15530, MUN89_18090, MUN89_19600.
Step 7: (3R)-3-Hydroxyhexanoyl-[acyl-carrier protein] => trans-Hex-2-enoyl-[acp]. (3R)-3-Hydroxyhexanoyl-[acyl-carrier protein] <=> trans-Hex-2-enoyl-[acp] + H2O (R04954, EC 4.2.1.59). Catalysed by 3-hydroxyacyl-[acyl-carrier-protein] dehydratase: fabZ.
Step 8: trans-Hex-2-enoyl-[acp] => Hexanoyl-[acp]. Hexanoyl-[acp] + NAD+ <=> trans-Hex-2-enoyl-[acp] + NADH + H+ (R04955, EC 1.3.1.9). Catalysed by enoyl-[acyl-carrier protein] reductase I: fabI. Alternatively: Hexanoyl-[acp] + NADP+ <=> trans-Hex-2-enoyl-[acp] + NADPH + H+ (R04956, EC 1.3.1.10). Catalysed by enoyl-[acyl-carrier protein] reductase I: fabI.
Step 9: Hexanoyl-[acp] + Malonyl-[acyl-carrier protein] => 3-Oxooctanoyl-[acp]. Hexanoyl-[acp] + Malonyl-[acyl-carrier protein] <=> 3-Oxooctanoyl-[acp] + CO2 + Acyl-carrier protein (R04957, EC 2.3.1.179). Catalysed by 3-oxoacyl-[acyl-carrier-protein] synthase II: fabF.
Step 10: 3-Oxooctanoyl-[acp] => (3R)-3-Hydroxyoctanoyl-[acyl-carrier protein]. (3R)-3-Hydroxyoctanoyl-[acyl-carrier protein] + NADP+ <=> 3-Oxooctanoyl-[acp] + NADPH + H+ (R04536, EC 1.1.1.100). Catalysed by 3-oxoacyl-[acyl-carrier protein] reductase: MUN89_09665, MUN89_13660, fabG, MUN89_15530, MUN89_18090, MUN89_19600.
Step 11: (3R)-3-Hydroxyoctanoyl-[acyl-carrier protein] => trans-Oct-2-enoyl-[acp]. (3R)-3-Hydroxyoctanoyl-[acyl-carrier protein] <=> trans-Oct-2-enoyl-[acp] + H2O (R04537, EC 4.2.1.59). Catalysed by 3-hydroxyacyl-[acyl-carrier-protein] dehydratase: fabZ.
Step 12: trans-Oct-2-enoyl-[acp] => Octanoyl-[acp]. Octanoyl-[acp] + NAD+ <=> trans-Oct-2-enoyl-[acp] + NADH + H+ (R04958, EC 1.3.1.9). Catalysed by enoyl-[acyl-carrier protein] reductase I: fabI. Alternatively: Octanoyl-[acp] + NADP+ <=> trans-Oct-2-enoyl-[acp] + NADPH + H+ (R04959, EC 1.3.1.10). Catalysed by enoyl-[acyl-carrier protein] reductase I: fabI.
Step 13: Octanoyl-[acp] + Malonyl-[acyl-carrier protein] => 3-Oxodecanoyl-[acp]. Octanoyl-[acp] + Malonyl-[acyl-carrier protein] <=> 3-Oxodecanoyl-[acp] + CO2 + Acyl-carrier protein (R04960, EC 2.3.1.179). Catalysed by 3-oxoacyl-[acyl-carrier-protein] synthase II: fabF.
Step 14: 3-Oxodecanoyl-[acp] => (3R)-3-Hydroxydecanoyl-[acyl-carrier protein]. (3R)-3-Hydroxydecanoyl-[acyl-carrier protein] + NADP+ <=> 3-Oxodecanoyl-[acp] + NADPH (R04534, EC 1.1.1.100). Catalysed by 3-oxoacyl-[acyl-carrier protein] reductase: MUN89_09665, MUN89_13660, fabG, MUN89_15530, MUN89_18090, MUN89_19600.
Step 15: (3R)-3-Hydroxydecanoyl-[acyl-carrier protein] => trans-Dec-2-enoyl-[acp]. (3R)-3-Hydroxydecanoyl-[acyl-carrier protein] <=> trans-Dec-2-enoyl-[acp] + H2O (R04535, EC 4.2.1.59). Catalysed by 3-hydroxyacyl-[acyl-carrier-protein] dehydratase: fabZ.
Step 16: trans-Dec-2-enoyl-[acp] => Decanoyl-[acp]. Decanoyl-[acp] + NAD+ <=> trans-Dec-2-enoyl-[acp] + NADH + H+ (R04961, EC 1.3.1.9). Catalysed by enoyl-[acyl-carrier protein] reductase I: fabI. Alternatively: Decanoyl-[acp] + NADP+ <=> trans-Dec-2-enoyl-[acp] + NADPH + H+ (R04962, EC 1.3.1.10). Catalysed by enoyl-[acyl-carrier protein] reductase I: fabI.
Step 17: Decanoyl-[acp] + Malonyl-[acyl-carrier protein] => 3-Oxododecanoyl-[acp]. Decanoyl-[acp] + Malonyl-[acyl-carrier protein] <=> 3-Oxododecanoyl-[acp] + CO2 + Acyl-carrier protein (R04963, EC 2.3.1.179). Catalysed by 3-oxoacyl-[acyl-carrier-protein] synthase II: fabF.
Step 18: 3-Oxododecanoyl-[acp] => (3R)-3-Hydroxydodecanoyl-[acyl-carrier protein]. (3R)-3-Hydroxydodecanoyl-[acyl-carrier protein] + NADP+ <=> 3-Oxododecanoyl-[acp] + NADPH + H+ (R04964, EC 1.1.1.100). Catalysed by 3-oxoacyl-[acyl-carrier protein] reductase: MUN89_09665, MUN89_13660, fabG, MUN89_15530, MUN89_18090, MUN89_19600.
Step 19: (3R)-3-Hydroxydodecanoyl-[acyl-carrier protein] => trans-Dodec-2-enoyl-[acp]. (3R)-3-Hydroxydodecanoyl-[acyl-carrier protein] <=> trans-Dodec-2-enoyl-[acp] + H2O (R04965, EC 4.2.1.59). Catalysed by 3-hydroxyacyl-[acyl-carrier-protein] dehydratase: fabZ.
Step 20: trans-Dodec-2-enoyl-[acp] => Dodecanoyl-[acyl-carrier protein]. Dodecanoyl-[acyl-carrier protein] + NAD+ <=> trans-Dodec-2-enoyl-[acp] + NADH + H+ (R04724, EC 1.3.1.9). Catalysed by enoyl-[acyl-carrier protein] reductase I: fabI. Alternatively: Dodecanoyl-[acyl-carrier protein] + NADP+ <=> trans-Dodec-2-enoyl-[acp] + NADPH + H+ (R04725, EC 1.3.1.10). Catalysed by enoyl-[acyl-carrier protein] reductase I: fabI.
Step 21: Dodecanoyl-[acyl-carrier protein] + Malonyl-[acyl-carrier protein] => 3-Oxotetradecanoyl-[acp]. Dodecanoyl-[acyl-carrier protein] + Malonyl-[acyl-carrier protein] <=> 3-Oxotetradecanoyl-[acp] + CO2 + Acyl-carrier protein (R04726, EC 2.3.1.179). Catalysed by 3-oxoacyl-[acyl-carrier-protein] synthase II: fabF.
Step 22: 3-Oxotetradecanoyl-[acp] => (3R)-3-Hydroxytetradecanoyl-[acyl-carrier protein]. (3R)-3-Hydroxytetradecanoyl-[acyl-carrier protein] + NADP+ <=> 3-Oxotetradecanoyl-[acp] + NADPH + H+ (R04566, EC 1.1.1.100). Catalysed by 3-oxoacyl-[acyl-carrier protein] reductase: MUN89_09665, MUN89_13660, fabG, MUN89_15530, MUN89_18090, MUN89_19600.
Step 23: (3R)-3-Hydroxytetradecanoyl-[acyl-carrier protein] => trans-Tetradec-2-enoyl-[acp]. (3R)-3-Hydroxytetradecanoyl-[acyl-carrier protein] <=> trans-Tetradec-2-enoyl-[acp] + H2O (R04568, EC 4.2.1.59). Catalysed by 3-hydroxyacyl-[acyl-carrier-protein] dehydratase: fabZ.
Step 24: trans-Tetradec-2-enoyl-[acp] => Tetradecanoyl-[acp]. Tetradecanoyl-[acp] + NAD+ <=> trans-Tetradec-2-enoyl-[acp] + NADH + H+ (R04966, EC 1.3.1.9). Catalysed by enoyl-[acyl-carrier protein] reductase I: fabI. Alternatively: Tetradecanoyl-[acp] + NADP+ <=> trans-Tetradec-2-enoyl-[acp] + NADPH + H+ (R04967, EC 1.3.1.10). Catalysed by enoyl-[acyl-carrier protein] reductase I: fabI.
Step 25: Tetradecanoyl-[acp] + Malonyl-[acyl-carrier protein] => 3-Oxohexadecanoyl-[acp]. Tetradecanoyl-[acp] + Malonyl-[acyl-carrier protein] <=> 3-Oxohexadecanoyl-[acp] + CO2 + Acyl-carrier protein (R04968, EC 2.3.1.179). Catalysed by 3-oxoacyl-[acyl-carrier-protein] synthase II: fabF.
Step 26: 3-Oxohexadecanoyl-[acp] => (3R)-3-Hydroxypalmitoyl-[acyl-carrier protein]. (3R)-3-Hydroxypalmitoyl-[acyl-carrier protein] + NADP+ <=> 3-Oxohexadecanoyl-[acp] + NADPH + H+ (R04543, EC 1.1.1.100). Catalysed by 3-oxoacyl-[acyl-carrier protein] reductase: MUN89_09665, MUN89_13660, fabG, MUN89_15530, MUN89_18090, MUN89_19600.
Step 27: (3R)-3-Hydroxypalmitoyl-[acyl-carrier protein] => trans-Hexadec-2-enoyl-[acp]. (3R)-3-Hydroxypalmitoyl-[acyl-carrier protein] <=> trans-Hexadec-2-enoyl-[acp] + H2O (R04544, EC 4.2.1.59). Catalysed by 3-hydroxyacyl-[acyl-carrier-protein] dehydratase: fabZ.
Step 28: trans-Hexadec-2-enoyl-[acp] => Hexadecanoyl-[acp]. Hexadecanoyl-[acp] + NAD+ <=> trans-Hexadec-2-enoyl-[acp] + NADH + H+ (R04969, EC 1.3.1.9). Catalysed by enoyl-[acyl-carrier protein] reductase I: fabI. Alternatively: Hexadecanoyl-[acp] + NADP+ <=> trans-Hexadec-2-enoyl-[acp] + NADPH + H+ (R04970, EC 1.3.1.10). Catalysed by enoyl-[acyl-carrier protein] reductase I: fabI.

[Reaction sequence 2 (genes listed for only part of it)]
Step 1: Acetyl-CoA => Malonyl-CoA. ATP + Acetyl-CoA + HCO3- <=> ADP + Orthophosphate + Malonyl-CoA (R00742, EC 6.4.1.2). Catalysed by acetyl-CoA carboxylase, biotin carboxylase subunit: accC (MUN89_11255), MUN89_13345; acetyl-CoA carboxylase carboxyl transferase subunit alpha: accA (MUN89_09750); acetyl-CoA carboxylase carboxyl transferase subunit beta: accD (MUN89_09745); acetyl-CoA carboxylase biotin carboxyl carrier protein: MUN89_13340.
Step 2: Malonyl-CoA => Malonyl-[acyl-carrier protein]. Malonyl-CoA + Acyl-carrier protein <=> CoA + Malonyl-[acyl-carrier protein] (R01626, EC 2.3.1.39). Catalysed by [acyl-carrier-protein] S-malonyltransferase: fabD (MUN89_14160).
Step 3: From the substrate of step 1: Acetyl-CoA => Acetyl-[acyl-carrier protein]. Reaction R01624.
Step 4: Acetyl-[acyl-carrier protein] + Malonyl-[acyl-carrier protein] => Acetoacetyl-[acp]. Reaction R04355 (fabF), as in step 1 of reaction sequence 1.
Alternative to steps 3-4: Acetyl-CoA + Malonyl-[acyl-carrier protein] => Acetoacetyl-[acp]. Acetyl-CoA + Malonyl-[acyl-carrier protein] <=> Acetoacetyl-[acp] + CoA + CO2 (R10707, EC 2.3.1.180). Catalysed by 3-oxoacyl-[acyl-carrier-protein] synthase III: MUN89_16175.

[Reaction sequence 3 (genes listed for only part of it)]
Step 1: Palmitoyl-CoA => trans-Hexadec-2-enoyl-CoA. Palmitoyl-CoA + FAD <=> trans-Hexadec-2-enoyl-CoA + FADH2 (R01279, EC 1.3.8.7, 1.3.8.8). Catalysed by acyl-CoA dehydrogenase: MUN89_18690; long-chain-acyl-CoA dehydrogenase: MUN89_03805.
Step 2: trans-Hexadec-2-enoyl-CoA <=> (S)-3-Hydroxyhexadecanoyl-CoA. (S)-3-Hydroxyhexadecanoyl-CoA <=> trans-Hexadec-2-enoyl-CoA + H2O (R04738, EC 4.2.1.17). Catalysed by enoyl-CoA hydratase: MUN89_09970.
Step 3: (S)-3-Hydroxyhexadecanoyl-CoA <=> 3-Oxopalmitoyl-CoA. Reaction R04737.
Step 4: 3-Oxopalmitoyl-CoA <=> Tetradecanoyl-CoA + Acetyl-CoA. Tetradecanoyl-CoA + Acetyl-CoA <=> CoA + 3-Oxopalmitoyl-CoA (R03991, EC 2.3.1.16). Catalysed by acetyl-CoA acyltransferase: MUN89_03810, MUN89_08910.
Step 5: Tetradecanoyl-CoA => trans-Tetradec-2-enoyl-CoA. Tetradecanoyl-CoA + FAD <=> trans-Tetradec-2-enoyl-CoA + FADH2 (R03990, EC 1.3.8.7, 1.3.8.8). Catalysed by acyl-CoA dehydrogenase: MUN89_18690; long-chain-acyl-CoA dehydrogenase: MUN89_03805.
Step 6: trans-Tetradec-2-enoyl-CoA <=> (S)-3-Hydroxytetradecanoyl-CoA. (S)-3-Hydroxytetradecanoyl-CoA <=> trans-Tetradec-2-enoyl-CoA + H2O (R04740, EC 4.2.1.17). Catalysed by enoyl-CoA hydratase: MUN89_09970.
Step 7: (S)-3-Hydroxytetradecanoyl-CoA <=> 3-Oxotetradecanoyl-CoA. Reaction R04739.
Step 8: 3-Oxotetradecanoyl-CoA <=> Lauroyl-CoA + Acetyl-CoA. Lauroyl-CoA + Acetyl-CoA <=> CoA + 3-Oxotetradecanoyl-CoA (R03858, EC 2.3.1.16). Catalysed by acetyl-CoA acyltransferase: MUN89_03810, MUN89_08910.
Step 9: Lauroyl-CoA => 2-trans-Dodecenoyl-CoA. Lauroyl-CoA + FAD <=> 2-trans-Dodecenoyl-CoA + FADH2 (R03857, EC 1.3.8.7, 1.3.8.8). Catalysed by acyl-CoA dehydrogenase: MUN89_18690; long-chain-acyl-CoA dehydrogenase: MUN89_03805.
Step 10: 2-trans-Dodecenoyl-CoA <=> (S)-3-Hydroxydodecanoyl-CoA. (S)-3-Hydroxydodecanoyl-CoA <=> 2-trans-Dodecenoyl-CoA + H2O (R04170, EC 4.2.1.17). Catalysed by enoyl-CoA hydratase: MUN89_09970.
Step 11: (S)-3-Hydroxydodecanoyl-CoA <=> 3-Oxododecanoyl-CoA. Reaction R04741.
Step 12: 3-Oxododecanoyl-CoA <=> Decanoyl-CoA + Acetyl-CoA. Decanoyl-CoA + Acetyl-CoA <=> CoA + 3-Oxododecanoyl-CoA (R04742, EC 2.3.1.16). Catalysed by acetyl-CoA acyltransferase: MUN89_03810, MUN89_08910.
Step 13: Decanoyl-CoA => trans-Dec-2-enoyl-CoA. Decanoyl-CoA + FAD <=> trans-Dec-2-enoyl-CoA + FADH2 (R04754, EC 1.3.8.7, 1.3.8.8). Catalysed by acyl-CoA dehydrogenase: MUN89_18690; long-chain-acyl-CoA dehydrogenase: MUN89_03805.
Step 14: trans-Dec-2-enoyl-CoA <=> (S)-Hydroxydecanoyl-CoA. (S)-Hydroxydecanoyl-CoA <=> trans-Dec-2-enoyl-CoA + H2O (R04744, EC 4.2.1.17). Catalysed by enoyl-CoA hydratase: MUN89_09970.
Step 15: (S)-Hydroxydecanoyl-CoA <=> 3-Oxodecanoyl-CoA. Reaction R04743.
Step 16: 3-Oxodecanoyl-CoA <=> Octanoyl-CoA + Acetyl-CoA. Octanoyl-CoA + Acetyl-CoA <=> CoA + 3-Oxodecanoyl-CoA (R03778, EC 2.3.1.16). Catalysed by acetyl-CoA acyltransferase: MUN89_03810, MUN89_08910.
Step 17: Octanoyl-CoA => trans-Oct-2-enoyl-CoA. Octanoyl-CoA + FAD <=> trans-Oct-2-enoyl-CoA + FADH2 (R03777, EC 1.3.8.7, 1.3.8.8). Catalysed by acyl-CoA dehydrogenase: MUN89_18690; long-chain-acyl-CoA dehydrogenase: MUN89_03805.
Step 18: trans-Oct-2-enoyl-CoA <=> (S)-3-Hydroxyoctanoyl-CoA. (S)-3-Hydroxyoctanoyl-CoA <=> trans-Oct-2-enoyl-CoA + H2O (R04746, EC 4.2.1.17). Catalysed by enoyl-CoA hydratase: MUN89_09970.
Step 19: (S)-3-Hydroxyoctanoyl-CoA <=> 3-Oxooctanoyl-CoA. Reaction R04745.
Step 20: 3-Oxooctanoyl-CoA <=> Hexanoyl-CoA + Acetyl-CoA. Hexanoyl-CoA + Acetyl-CoA <=> CoA + 3-Oxooctanoyl-CoA (R04747, EC 2.3.1.16). Catalysed by acetyl-CoA acyltransferase: MUN89_03810, MUN89_08910.
Step 21: Hexanoyl-CoA => trans-Hex-2-enoyl-CoA. Hexanoyl-CoA + FAD <=> trans-Hex-2-enoyl-CoA + FADH2 (R04751, EC 1.3.8.1, 1.3.8.7, 1.3.8.8). Catalysed by butyryl-CoA dehydrogenase: MUN89_05035; acyl-CoA dehydrogenase: MUN89_18690; long-chain-acyl-CoA dehydrogenase: MUN89_03805.
Step 22: trans-Hex-2-enoyl-CoA <=> (S)-Hydroxyhexanoyl-CoA. Reaction R04749.
Step 23: (S)-Hydroxyhexanoyl-CoA <=> 3-Oxohexanoyl-CoA. Reaction R04748.
Step 24: 3-Oxohexanoyl-CoA <=> Butanoyl-CoA + Acetyl-CoA. Acetyl-CoA + Butanoyl-CoA <=> CoA + 3-Oxohexanoyl-CoA (R01177, EC 2.3.1.16, 2.3.1.9). Catalysed by acetyl-CoA C-acetyltransferase: MUN89_03580, MUN89_05020; acetyl-CoA acyltransferase: MUN89_03810, MUN89_08910.
Step 25: Butanoyl-CoA <=> Crotonoyl-CoA. Butanoyl-CoA + FAD <=> FADH2 + Crotonoyl-CoA (R01175, EC 1.3.8.1, 1.3.8.7). Catalysed by butyryl-CoA dehydrogenase: MUN89_05035; acyl-CoA dehydrogenase: MUN89_18690.
Step 26: Crotonoyl-CoA <=> (S)-3-Hydroxybutanoyl-CoA. (S)-3-Hydroxybutanoyl-CoA <=> Crotonoyl-CoA + H2O (R03026, EC 4.2.1.17). Catalysed by enoyl-CoA hydratase: MUN89_09970.
Step 27: (S)-3-Hydroxybutanoyl-CoA <=> Acetoacetyl-CoA. Reaction R01975.
Step 28: Acetoacetyl-CoA <=> Acetyl-CoA. 2 Acetyl-CoA <=> CoA + Acetoacetyl-CoA (R00238, EC 2.3.1.16, 2.3.1.9). Catalysed by acetyl-CoA C-acetyltransferase: MUN89_03580, MUN89_05020; acetyl-CoA acyltransferase: MUN89_03810, MUN89_08910.

[Further reactions]
Hexadecanoic acid => Palmitoyl-CoA. ATP + Hexadecanoic acid + CoA <=> AMP + Palmitoyl-CoA + Diphosphate (R01280, EC 6.2.1.3). Catalysed by long-chain-fatty-acid---CoA ligase: MUN89_09960, MUN89_16430.
Hexadecanoyl-[acp] => 3-Oxostearoyl-[acp]. Hexadecanoyl-[acp] + Malonyl-[acyl-carrier protein] <=> 3-Oxostearoyl-[acp] + Acyl-carrier protein + CO2 (R07762, EC 2.3.1.179). Catalysed by 3-oxoacyl-[acyl-carrier-protein] synthase II: fabF.
3-Oxostearoyl-[acp] => (3R)-3-Hydroxyoctadecanoyl-[acyl-carrier protein]. 3-Oxostearoyl-[acp] + NADPH + H+ <=> (3R)-3-Hydroxyoctadecanoyl-[acyl-carrier protein] + NADP+ (R07763, EC 1.1.1.100). Catalysed by 3-oxoacyl-[acyl-carrier protein] reductase: MUN89_09665, MUN89_13660, fabG, MUN89_15530, MUN89_18090, MUN89_19600.
(3R)-3-Hydroxyoctadecanoyl-[acyl-carrier protein] => (2E)-Octadecenoyl-[acp]. (3R)-3-Hydroxyoctadecanoyl-[acyl-carrier protein] <=> (2E)-Octadecenoyl-[acp] + H2O (R07764, EC 2.3.1.-, 4.2.1.-). Catalysed by 3-hydroxyacyl-[acyl-carrier-protein] dehydratase: fabZ.
(2E)-Octadecenoyl-[acp] => Octadecanoyl-[acyl-carrier protein]. (2E)-Octadecenoyl-[acp] + NADH + H+ <=> Octadecanoyl-[acyl-carrier protein] + NAD+ (R07765, EC 1.3.1.9). Catalysed by enoyl-[acyl-carrier protein] reductase I: fabI.

Name of this pathway: Fatty acid metabolism - Halobacillus salinarum
KEGG pathway hsan01212
Class: Pathway map

[Modules complete in this genome]
beta-Oxidation, acyl-CoA synthesis (M00086)
Fatty acid biosynthesis, initiation (M00082)
Fatty acid biosynthesis, elongation (M00083)
